Cardiolipin Biosynthesis CL(15:0/21:0/i-22:0/a-25:0) (SMP0300280, PW305923)

Organism: Mus musculus
Category: Metabolite Pathway / Metabolic
Propagated by homology from PW223950

Summary
Cardiolipin (CL) is an important component of the inner mitochondrial membrane where it constitutes about 20% of the total lipid composition. It is essential for the optimal function of numerous enzymes that are involved in mitochondrial energy metabolism (Wikipedia). Cardiolipin biosynthesis occurs mainly in the mitochondria, but there also exists an alternative synthesis route for CDP-diacylglycerol that takes place in the endoplasmic reticulum. This second route may supplement this pathway. All membrane-localized enzymes are coloured dark green in the image. First, dihydroxyacetone phosphate (or glycerone phosphate) from glycolysis is used by the cytosolic enzyme glycerol-3-phosphate dehydrogenase [NAD(+)] to synthesize sn-glycerol 3-phosphate. Second, the mitochondrial outer membrane enzyme glycerol-3-phosphate acyltransferase esterifies an acyl-group to the sn-1 position of sn-glycerol 3-phosphate to form 1-acyl-sn-glycerol 3-phosphate (lysophosphatidic acid or LPA). Third, the enzyme 1-acyl-sn-glycerol-3-phosphate acyltransferase converts LPA into phosphatidic acid (PA or 1,2-diacyl-sn-glycerol 3-phosphate) by esterifying an acyl-group to the sn-2 position of the glycerol backbone. PA is then transferred to the inner mitochondrial membrane to continue cardiolipin synthesis. Fourth, magnesium-dependent phosphatidate cytidylyltransferase catalyzes the conversion of PA into CDP-diacylglycerol. Fifth, CDP-diacylglycerol--glycerol-3-phosphate 3-phosphatidyltransferase synthesizes phosphatidylglycerophosphate (PGP). Sixth, phosphatidylglycerophosphatase and protein-tyrosine phosphatase dephosphorylates PGP to form phosphatidylglycerol (PG). Last, cardiolipin synthase catalyzes the synthesis of cardiolipin by transferring a phosphatidyl group from a second CDP-diacylglycerol to PG. It requires a divalent metal cation cofactor.

Reactions among these elements
1. Dihydroxyacetone phosphate + NADH => Glycerol 3-phosphate + NAD; enzyme: Glycerol-3-phosphate dehydrogenase [NAD(+)], cytoplasmic (Gpd1)
2. CDP-DG(15:0/15:0) + Glycerol 3-phosphate => PGP(15:0/15:0) + Cytidine monophosphate; enzyme: CDP-diacylglycerol--glycerol-3-phosphate 3-phosphatidyltransferase, mitochondrial

Proteins
Glycerol-3-phosphate dehydrogenase [NAD(+)], cytoplasmic (Gpd1, P13707); Glycerol-3-phosphate dehydrogenase [NAD(+)], cytoplasmic (Gpd1, Q5DTS5); 1-Acyl-sn-glycerol-3-phosphate acyltransferase epsilon (Agpat5, Q9D1E8); 1-acyl-sn-glycerol-3-phosphate acyltransferase epsilon (Agpat5, Q8CGN6); Phosphatidate cytidylyltransferase 2 (Cds2, Q99L43); Phosphatidate cytidylyltransferase 2 (Cds2, Q6NSU1); CDP-diacylglycerol--glycerol-3-phosphate 3-phosphatidyltransferase, mitochondrial (Pgs1, Q8BHF7); CDP-diacylglycerol--glycerol-3-phosphate 3-phosphatidyltransferase, mitochondrial (Pgs1, Q8R4R7); Phosphatidylglycerophosphatase and protein-tyrosine phosphatase 1 (Ptpmt1, Q66GT5); Phosphatidylglycerophosphatase and protein-tyrosine phosphatase 1 (Ptpmt1, Q9D622); Glycerol-3-phosphate acyltransferase; Cardiolipin synthase

Genes in the diagram
Gpam, Crls1

Metabolites
CDP-DG(15:0/15:0); Coenzyme A; Cytidine monophosphate; Cytidine triphosphate; Dihydroxyacetone phosphate; Glycerol 3-phosphate; Hydrogen Ion; LysoPA(15:0/0:0); NAD; NADH; Oleoyl-CoA; PA(15:0/15:0); PG(16:0/16:0); PGP(15:0/15:0); Phosphate; Pyrophosphate; Tetradecanoyl-CoA ; Water

References
PMID 3027100, PMID 3755721, PMID 3015943, PMID 1721057, PMID 16682971, PMID 16141072